Cardiolipin Biosynthesis CL(18:1(9Z)/18:2(9Z,12Z)/14:0/20:4(5Z,8Z,11Z,14Z)) (SMP0652959)

Organism: Rattus norvegicus
Category: Metabolite Pathway / Metabolic
Propagated by homology from SMP0214775

Summary
Cardiolipin (CL) is an important component of the inner mitochondrial membrane where it constitutes about 20% of the total lipid composition. It is essential for the optimal function of numerous enzymes that are involved in mitochondrial energy metabolism (Wikipedia). Cardiolipin biosynthesis occurs mainly in the mitochondria, but there also exists an alternative synthesis route for CDP-diacylglycerol that takes place in the endoplasmic reticulum. This second route may supplement this pathway. All membrane-localized enzymes are coloured dark green in the image. First, dihydroxyacetone phosphate (or glycerone phosphate) from glycolysis is used by the cytosolic enzyme glycerol-3-phosphate dehydrogenase [NAD(+)] to synthesize sn-glycerol 3-phosphate. Second, the mitochondrial outer membrane enzyme glycerol-3-phosphate acyltransferase esterifies an acyl-group to the sn-1 position of sn-glycerol 3-phosphate to form 1-acyl-sn-glycerol 3-phosphate (lysophosphatidic acid or LPA). Third, the enzyme 1-acyl-sn-glycerol-3-phosphate acyltransferase converts LPA into phosphatidic acid (PA or 1,2-diacyl-sn-glycerol 3-phosphate) by esterifying an acyl-group to the sn-2 position of the glycerol backbone. PA is then transferred to the inner mitochondrial membrane to continue cardiolipin synthesis. Fourth, magnesium-dependent phosphatidate cytidylyltransferase catalyzes the conversion of PA into CDP-diacylglycerol. Fifth, CDP-diacylglycerol--glycerol-3-phosphate 3-phosphatidyltransferase synthesizes phosphatidylglycerophosphate (PGP). Sixth, phosphatidylglycerophosphatase and protein-tyrosine phosphatase dephosphorylates PGP to form phosphatidylglycerol (PG). Last, cardiolipin synthase catalyzes the synthesis of cardiolipin by transferring a phosphatidyl group from a second CDP-diacylglycerol to PG. It requires a divalent metal cation cofactor.

References
PMID 15057822, PMID 22673903, PMID 15489334, PMID 15632090